A KEGG organism pathway
Organism: Rossellomorea vietnamensis (Prokaryotes > Bacteria > Bacilli > Rossellomorea)
The steps and any description are KEGG's general ones. This genome's genes are matched to them by orthology.

Reaction sequence 1 (genes listed for only part of it)
1) Sulfate => Adenylyl sulfate. ATP + Sulfate <=> Diphosphate + Adenylyl sulfate (R00529, EC 2.7.7.4). Catalysed by sulfate adenylyltransferase: sat (FHE72_10310).
2) Adenylyl sulfate => 3'-Phosphoadenylyl sulfate. ATP + Adenylyl sulfate <=> ADP + 3'-Phosphoadenylyl sulfate (R00509, EC 2.7.1.25). Catalysed by adenylylsulfate kinase: cysC (FHE72_10300), cysC (FHE72_12150).
3) 3'-Phosphoadenylyl sulfate => Sulfite. Thioredoxin + 3'-Phosphoadenylyl sulfate <=> Thioredoxin disulfide + Sulfite + Adenosine 3',5'-bisphosphate (R02021, EC 1.8.4.8). Catalysed by phosphoadenosine phosphosulfate reductase: FHE72_12165.
4) Sulfite => Hydrogen sulfide. Reaction R00858 or R00859. No gene is listed for this step.

Further reactions
  Hydrogen sulfide => L-Cysteine. O-Acetyl-L-serine + Hydrogen sulfide <=> L-Cysteine + Acetate (R00897, EC 2.5.1.47). Catalysed by cysteine synthase: cysK (FHE72_00460), cysK (FHE72_18400).

Other genes on the map
  FHE72_06645: DoxX family membrane protein [K16937; EC 1.8.5.2]

The pathway described above: Sulfur cycle - Rossellomorea vietnamensis
KEGG pathway bvq01320
Class: Pathway map

Modules complete in this genome
  Cysteine biosynthesis, serine => cysteine (M00021)
